# Biosynthesis of cofactors - Candidatus Electrothrix scaldis (part 2 of 2)
KEGG pathway esd01240
Organism: Candidatus Electrothrix scaldis (Prokaryotes > Bacteria > Thermodesulfobacteriota > Electrothrix)
Derived from the reference map by orthology, which does not show that the pathway is active here.

[Riboflavin biosynthesis, plants and bacteria, GTP => riboflavin/FMN/FAD (module M00125, partly present)]
(6) 5-Amino-6-(1-D-ribitylamino)uracil + L-3,4-Dihydroxybutan-2-one 4-phosphate => 6,7-Dimethyl-8-(D-ribityl)lumazine. 5-Amino-6-(1-D-ribitylamino)uracil + L-3,4-Dihydroxybutan-2-one 4-phosphate <=> 6,7-Dimethyl-8-(D-ribityl)lumazine + 2 H2O + Orthophosphate (R04457, EC 2.5.1.78). Catalysed by 6,7-dimethyl-8-ribityllumazine synthase: ribE (SD837_03270).
(7) 6,7-Dimethyl-8-(D-ribityl)lumazine => Riboflavin. 2 6,7-Dimethyl-8-(D-ribityl)lumazine <=> Riboflavin + 5-Amino-6-(1-D-ribitylamino)uracil (R00066, EC 2.5.1.9). Catalysed by riboflavin synthase: SD837_03390.
(8) Riboflavin => FMN. ATP + Riboflavin <=> ADP + FMN (R00549, EC 2.7.1.26). Catalysed by riboflavin kinase / FMN adenylyltransferase: SD837_00865.
(9) FMN => FAD. ATP + FMN <=> Diphosphate + FAD (R00161, EC 2.7.7.2). Catalysed by riboflavin kinase / FMN adenylyltransferase: SD837_00865.

[Heme biosynthesis, bacteria, glutamyl-tRNA => coproporphyrin III => heme (module M00926, partly present)]
(1) L-Glutamyl-tRNA(Glu) => (S)-4-Amino-5-oxopentanoate. Reaction R04109 (hemA), as in step 2 of module M00121.
(2) (S)-4-Amino-5-oxopentanoate => 5-Aminolevulinate. Reaction R02272 (hemL), as in step 3 of module M00121.
(3) 5-Aminolevulinate => Porphobilinogen. Reaction R00036 (hemB), as in step 4 of module M00121.
(4) Porphobilinogen => Hydroxymethylbilane. Reaction R00084 (hemC), as in step 5 of module M00121.
(5) Hydroxymethylbilane => Uroporphyrinogen III. Reaction R03165 (cobA), as in step 6 of module M00121.
(6) Uroporphyrinogen III => Coproporphyrinogen III. Reaction R03197 (hemE), as in step 7 of module M00121.
(7) Coproporphyrinogen III => Coproporphyrin III. Coproporphyrinogen III + 3 Oxygen <=> Coproporphyrin III + 3 Hydrogen peroxide (R04178, EC 1.3.3.15). Catalysed by protoporphyrinogen/coproporphyrinogen III oxidase: hemG.
(8) Coproporphyrin III => Fe-coproporphyrin III. Fe-coproporphyrin III + 2 H+ <=> Coproporphyrin III + Fe2+ (R11329, EC 4.99.1.9). Catalysed by protoporphyrin/coproporphyrin ferrochelatase: hemH.
(9) Fe-coproporphyrin III => Heme. Reaction R11522. No gene is listed for this step.

[Cobalamin biosynthesis, aerobic, uroporphyrinogen III => precorrin 2 => cobyrinate a,c-diamide (module M00925, partly present)]
(1) Uroporphyrinogen III => Precorrin 2. Reaction R03194 (cobA), as in step 1 of module M00924.
(2) Precorrin 2 => Precorrin 3A. S-Adenosyl-L-methionine + Precorrin 2 <=> S-Adenosyl-L-homocysteine + Precorrin 3A + H+ (R03948, EC 2.1.1.130). Catalysed by precorrin-2/cobalt-factor-2 C20-methyltransferase: cobI.
(3) Precorrin 3A => Precorrin 3B. Reaction R05217. No gene is listed for this step.
(4) Precorrin 3B => Precorrin 4. S-Adenosyl-L-methionine + Precorrin 3B <=> S-Adenosyl-L-homocysteine + Precorrin 4 (R05180, EC 2.1.1.131). Catalysed by precorrin-3B C17-methyltransferase / cobalt-factor III methyltransferase: cobJ.
(5) Precorrin 4 => Precorrin 5. S-Adenosyl-L-methionine + Precorrin 4 <=> S-Adenosyl-L-homocysteine + Precorrin 5 (R05181, EC 2.1.1.133). Catalysed by precorrin-4/cobalt-precorrin-4 C11-methyltransferase: cobM.
(6) Precorrin 5 => Precorrin 6X. Reaction R05219. No gene is listed for this step.
(7) Precorrin 6X => Precorrin 6Y. Reaction R05150. No gene is listed for this step.
(8) Precorrin 6Y => Precorrin 8X. 2 S-Adenosyl-L-methionine + Precorrin 6Y <=> 2 S-Adenosyl-L-homocysteine + Precorrin 8X + CO2 (R05149, EC 2.1.1.132). Catalysed by precorrin-6B C5,15-methyltransferase / cobalt-precorrin-6B C5,C15-methyltransferase: cbiE.
(9) Precorrin 8X <=> Hydrogenobyrinate (R05177, EC 5.4.99.61). Catalysed by precorrin-8X/cobalt-precorrin-8 methylmutase: SD837_18910.
(10) Hydrogenobyrinate => Hydrogenobyrinate a,c diamide. Hydrogenobyrinate + 2 L-Glutamine + 2 ATP + 2 H2O <=> Hydrogenobyrinate a,c diamide + 2 Orthophosphate + 2 L-Glutamate + 2 ADP (R05224, EC 6.3.5.9). Catalysed by cobyrinic acid a,c-diamide synthase: SD837_00740, SD837_22365.
(11) Hydrogenobyrinate a,c diamide => Cob(II)yrinate a,c diamide. Reaction R05227. No gene is listed for this step.

[De novo pyrimidine biosynthesis, glutamine (+ PRPP) => UMP (module M00051, partly present)]
(1) L-Glutamine => Carbamoyl phosphate. 2 ATP + L-Glutamine + HCO3- + H2O <=> 2 ADP + Orthophosphate + L-Glutamate + Carbamoyl phosphate (R00575, EC 6.3.5.5). Catalysed by carbamoyl-phosphate synthase large subunit: carB (SD837_15795); carbamoyl-phosphate synthase small subunit: carA (SD837_15800).
(2) Carbamoyl phosphate => N-Carbamoyl-L-aspartate. Carbamoyl phosphate + L-Aspartate <=> Orthophosphate + N-Carbamoyl-L-aspartate (R01397, EC 2.1.3.2). Catalysed by aspartate carbamoyltransferase catalytic subunit: SD837_05295.
(3) N-Carbamoyl-L-aspartate => (S)-Dihydroorotate. (S)-Dihydroorotate + H2O <=> N-Carbamoyl-L-aspartate (R01993, EC 3.5.2.3). Catalysed by dihydroorotase: SD837_05290.
(4) (S)-Dihydroorotate => Orotate. (S)-Dihydroorotate + NAD+ <=> Orotate + H+ + NADH (R01869, EC 1.3.1.14). Catalysed by dihydroorotate dehydrogenase electron transfer subunit: SD837_22530; dihydroorotate dehydrogenase (NAD+) catalytic subunit: SD837_22525.
(5) Orotate + 5-Phospho-alpha-D-ribose 1-diphosphate => Orotidine 5'-phosphate. Orotidine 5'-phosphate + Diphosphate <=> Orotate + 5-Phospho-alpha-D-ribose 1-diphosphate (R01870, EC 2.4.2.10). Catalysed by orotate phosphoribosyltransferase: pyrE (SD837_12570).
(6) Orotidine 5'-phosphate => UMP. Orotidine 5'-phosphate <=> UMP + CO2 (R00965, EC 4.1.1.23). Catalysed by orotidine-5'-phosphate decarboxylase: pyrF (SD837_16290).

[Thiamine biosynthesis, prokaryotes, AIR (+ DXP/tyrosine) => TMP/TPP (module M00127, partly present)]
(1) Sulfur-carrier protein => Adenylyl-[sulfur-carrier protein]. Reaction R07459. No gene is listed for this step.
(2) Adenylyl-[sulfur-carrier protein] => Thiocarboxy-[sulfur-carrier protein]. Reaction R07461. No gene is listed for this step.
(3) New starting compound: L-Tyrosine => Iminoglycine. L-Tyrosine + S-Adenosyl-L-methionine + Reduced acceptor <=> Iminoglycine + 4-Cresol + 5'-Deoxyadenosine + L-Methionine + Acceptor (R10246, EC 4.1.99.19). Catalysed by 2-iminoacetate synthase: thiH (SD837_12365).
(4) 1-Deoxy-D-xylulose 5-phosphate + Iminoglycine + Thiocarboxy-[sulfur-carrier protein] => 2-[(2R,5Z)-2-Carboxy-4-methylthiazol-5(2H)-ylidene]ethyl phosphate. 1-Deoxy-D-xylulose 5-phosphate + Iminoglycine + Thiocarboxy-[sulfur-carrier protein] <=> 2-[(2R,5Z)-2-Carboxy-4-methylthiazol-5(2H)-ylidene]ethyl phosphate + Sulfur-carrier protein + 2 H2O (R10247, EC 2.8.1.10). Catalysed by thiazole synthase: SD837_12370.
(5) 2-[(2R,5Z)-2-Carboxy-4-methylthiazol-5(2H)-ylidene]ethyl phosphate => 2-(2-Carboxy-4-methylthiazol-5-yl)ethyl phosphate. Reaction R09977. No gene is listed for this step.
(6) New starting compound: Aminoimidazole ribotide => 4-Amino-2-methyl-5-(phosphooxymethyl)pyrimidine. Aminoimidazole ribotide + S-Adenosyl-L-methionine <=> 4-Amino-2-methyl-5-(phosphooxymethyl)pyrimidine + 5'-Deoxyadenosine + L-Methionine + Formate + CO (R03472, EC 4.1.99.17). Catalysed by phosphomethylpyrimidine synthase: thiC (SD837_12315).
(7) 4-Amino-2-methyl-5-(phosphooxymethyl)pyrimidine => 4-Amino-5-hydroxymethyl-2-methylpyrimidine diphosphate. Reaction R04509. No gene is listed for this step.
(8) 4-Amino-5-hydroxymethyl-2-methylpyrimidine diphosphate + 2-(2-Carboxy-4-methylthiazol-5-yl)ethyl phosphate => Thiamin monophosphate. 4-Amino-5-hydroxymethyl-2-methylpyrimidine diphosphate + 2-(2-Carboxy-4-methylthiazol-5-yl)ethyl phosphate <=> Thiamin monophosphate + Diphosphate + CO2 (R10712, EC 2.5.1.3). Catalysed by thiamine-phosphate pyrophosphorylase: thiE (SD837_12320).
(9) Thiamin monophosphate => Thiamin diphosphate. ATP + Thiamin monophosphate <=> ADP + Thiamin diphosphate (R00617, EC 2.7.4.16). Catalysed by thiamine-monophosphate kinase: thiL (SD837_08815).

[Pyridoxal phosphate biosynthesis, erythrose-4P => pyridoxal-P (module M00124, partly present)]
(1) D-Erythrose 4-phosphate <=> 4-Phospho-D-erythronate. Reaction R01825. No gene is listed for this step.
(2) 4-Phospho-D-erythronate <=> 2-Oxo-3-hydroxy-4-phosphobutanoate. Reaction R04210. No gene is listed for this step.
(3) 2-Oxo-3-hydroxy-4-phosphobutanoate <=> O-Phospho-4-hydroxy-L-threonine. O-Phospho-4-hydroxy-L-threonine + 2-Oxoglutarate <=> 2-Oxo-3-hydroxy-4-phosphobutanoate + L-Glutamate (R05085, EC 2.6.1.52). Catalysed by phosphoserine aminotransferase: serC (SD837_14205).
(4) O-Phospho-4-hydroxy-L-threonine => 2-Amino-3-oxo-4-phosphonooxybutyrate. O-Phospho-4-hydroxy-L-threonine + NAD+ <=> 2-Amino-3-oxo-4-phosphonooxybutyrate + NADH + H+ (R05681, EC 1.1.1.262). Catalysed by 4-hydroxythreonine-4-phosphate dehydrogenase: pdxA (SD837_18825).
(5) 2-Amino-3-oxo-4-phosphonooxybutyrate => 3-Amino-2-oxopropyl phosphate. 2-Amino-3-oxo-4-phosphonooxybutyrate <=> 3-Amino-2-oxopropyl phosphate + CO2 (R07406, EC 1.1.1.262). Catalysed by 4-hydroxythreonine-4-phosphate dehydrogenase: pdxA.
(6) 3-Amino-2-oxopropyl phosphate => Pyridoxine phosphate. 3-Amino-2-oxopropyl phosphate + 1-Deoxy-D-xylulose 5-phosphate <=> Pyridoxine phosphate + Orthophosphate + 2 H2O (R05838, EC 2.6.99.2). Catalysed by pyridoxine 5-phosphate synthase: SD837_15590.
(7) Pyridoxine phosphate => Pyridoxal phosphate. Reaction R00278. No gene is listed for this step.

[Adenine ribonucleotide biosynthesis, IMP => ADP,ATP (module M00049, partly present)]
(1) IMP => N6-(1,2-Dicarboxyethyl)-AMP. GTP + IMP + L-Aspartate <=> GDP + Orthophosphate + N6-(1,2-Dicarboxyethyl)-AMP (R01135, EC 6.3.4.4). Catalysed by adenylosuccinate synthase: SD837_08435, SD837_13040.
(2) N6-(1,2-Dicarboxyethyl)-AMP => AMP. N6-(1,2-Dicarboxyethyl)-AMP <=> Fumarate + AMP (R01083, EC 4.3.2.2). Catalysed by adenylosuccinate lyase: purB (SD837_11835).
(3) AMP => ADP. ATP + AMP <=> 2 ADP (R00127, EC 2.7.4.3). Catalysed by adenylate kinase: SD837_06070, SD837_17020.
(4) ADP => ATP. Reaction R00331. No gene is listed for this step.

[Pyrimidine ribonucleotide biosynthesis, UMP => UDP/UTP,CDP/CTP (module M00052, partly present)]
(1) UMP <=> UDP. ATP + UMP <=> ADP + UDP (R00158, EC 2.7.4.22). Catalysed by uridylate kinase: pyrH (SD837_19115).
(2) UDP <=> UTP. Reaction R00156. No gene is listed for this step.
(3) UTP => CTP. ATP + UTP + Ammonia <=> ADP + Orthophosphate + CTP (R00571, EC 6.3.4.2). Catalysed by CTP synthase: SD837_03295. Alternatively: ATP + UTP + L-Glutamine + H2O <=> ADP + Orthophosphate + CTP + L-Glutamate (R00573, EC 6.3.4.2). Catalysed by CTP synthase: SD837_03295.
(4) CTP <=> CDP. Reaction R00570. No gene is listed for this step.

[Heme biosynthesis, archaea, siroheme => heme (module M00847, partly present)]
(1) Siroheme => 12,18-Didecarboxysiroheme. Reaction R12000. No gene is listed for this step.
(2) 12,18-Didecarboxysiroheme <=> Fe-coproporphyrin III (R12001). Catalysed by Fe-coproporphyrin III synthase: SD837_08105.
(3) Fe-coproporphyrin III => Heme. Fe-coproporphyrin III + 2 S-Adenosyl-L-methionine <=> Heme + 2 CO2 + 2 5'-Deoxyadenosine + 2 L-Methionine (R12002, EC 1.3.98.6). Catalysed by AdoMet-dependent heme synthase: SD837_09290, SD837_11060.

[Further reactions]
  Demethylmenaquinol => Menaquinol. Demethylmenaquinol + S-Adenosyl-L-methionine <=> Menaquinol + S-Adenosyl-L-homocysteine (R09736, EC 2.1.1.163). Catalysed by demethylmenaquinone methyltransferase / 2-methoxy-6-polyprenyl-1,4-benzoquinol methylase: SD837_09400.
  4-Hydroxybenzoate + all-trans-Polyprenyl diphosphate => 4-Hydroxy-3-polyprenylbenzoate. all-trans-Polyprenyl diphosphate + 4-Hydroxybenzoate <=> 4-Hydroxy-3-polyprenylbenzoate + Diphosphate (R05000, EC 2.5.1.39). Catalysed by 4-hydroxybenzoate polyprenyltransferase: SD837_14475.
  4-Hydroxy-3-polyprenylbenzoate => 2-Polyprenylphenol. 2-Polyprenylphenol + CO2 <=> 4-Hydroxy-3-polyprenylbenzoate (R04985, EC 4.1.1.98). Catalysed by flavin prenyltransferase: SD837_09370.
  2-Methoxy-6-all-trans-polyprenyl-1,4-benzoquinol => 5-Methoxy-2-methyl-3-(all-trans-polyprenyl)benzene-1,4-diol. S-Adenosyl-L-methionine + 2-Methoxy-6-all-trans-polyprenyl-1,4-benzoquinol <=> S-Adenosyl-L-homocysteine + 5-Methoxy-2-methyl-3-(all-trans-polyprenyl)benzene-1,4-diol (R09737, EC 2.1.1.201). Catalysed by demethylmenaquinone methyltransferase / 2-methoxy-6-polyprenyl-1,4-benzoquinol methylase: SD837_09400.
  L-Tryptophan => L-Formylkynurenine. L-Tryptophan + Oxygen <=> L-Formylkynurenine (R00678, EC 1.13.11.11). Catalysed by tryptophan 2,3-dioxygenase: SD837_03640.
  D-Mannose 1-phosphate => GDP-mannose. GTP + D-Mannose 1-phosphate <=> Diphosphate + GDP-mannose (R00885, EC 2.7.7.13). Catalysed by mannose-1-phosphate guanylyltransferase: SD837_10610.
  6-(Hydroxymethyl)-7,8-dihydropterin => Dihydropteroate. 6-(Hydroxymethyl)-7,8-dihydropterin + 4-Aminobenzoate <=> Dihydropteroate + H2O (R03066, EC 2.5.1.15). Catalysed by dihydropteroate synthase: folP (SD837_12135).
  6-Hydroxymethyl-7,8-dihydropterin diphosphate => Dihydropteroate. 6-Hydroxymethyl-7,8-dihydropterin diphosphate + 4-Aminobenzoate <=> Diphosphate + Dihydropteroate (R03067, EC 2.5.1.15). Catalysed by dihydropteroate synthase: folP.
  Dihydropteroate => Dihydrofolate. ATP + Dihydropteroate + L-Glutamate <=> ADP + Orthophosphate + Dihydrofolate (R02237, EC 6.3.2.12, 6.3.2.17). Catalysed by dihydrofolate synthase / folylpolyglutamate synthase: SD837_13475.
  Dihydrofolate <=> Tetrahydrofolate. Tetrahydrofolate + NAD+ <=> Dihydrofolate + NADH + H+ (R00936, EC 1.5.1.3). Catalysed by dihydrofolate reductase: SD837_06735.
  Dihydrofolate <=> Tetrahydrofolate. Tetrahydrofolate + NADP+ <=> Dihydrofolate + NADPH + H+ (R00939, EC 1.5.1.3). Catalysed by dihydrofolate reductase: SD837_06735.
  D-Glucose 1-phosphate => UDP-glucose. UTP + D-Glucose 1-phosphate <=> Diphosphate + UDP-glucose (R00289, EC 2.7.7.9). Catalysed by UTP--glucose-1-phosphate uridylyltransferase: galU (SD837_09645).
  UDP-glucose => UDP-glucuronate. UDP-glucose + H2O + 2 NAD+ <=> UDP-glucuronate + 2 NADH + 2 H+ (R00286, EC 1.1.1.22). Catalysed by UDPglucose 6-dehydrogenase: SD837_03750.
  D-Glucuronate => L-Gulonate. L-Gulonate + NADP+ <=> D-Glucuronate + NADPH + H+ (R01481, EC 1.1.1.2). Catalysed by alcohol dehydrogenase (NADP+): SD837_18400.
  Thiamin monophosphate => Thiamine. Thiamin monophosphate + H2O <=> Thiamine + Orthophosphate (R02135, EC 3.1.3.1). Catalysed by alkaline phosphatase: SD837_15030.
  GTP => (8S)-3',8-Cyclo-7,8-dihydroguanosine 5'-triphosphate. GTP + S-Adenosyl-L-methionine + Reduced acceptor <=> (8S)-3',8-Cyclo-7,8-dihydroguanosine 5'-triphosphate + 5'-Deoxyadenosine + L-Methionine + Acceptor (R09394, EC 4.1.99.22). Catalysed by GTP 3',8-cyclase: moaA (SD837_09720).
  (8S)-3',8-Cyclo-7,8-dihydroguanosine 5'-triphosphate => Precursor Z. (8S)-3',8-Cyclo-7,8-dihydroguanosine 5'-triphosphate + H2O <=> Precursor Z + Diphosphate (R11372, EC 4.6.1.17). Catalysed by cyclic pyranopterin monophosphate synthase: moaC (SD837_08450).
  Adenylated molybdopterin => Molybdoenzyme molybdenum cofactor. Adenylated molybdopterin + Molybdate <=> Molybdoenzyme molybdenum cofactor + AMP + H2O (R09735, EC 2.10.1.1). Catalysed by molybdopterin molybdotransferase: SD837_04325.
  8-Amino-7-(carboxyamino)nonanoate => Dethiobiotin. 8-Amino-7-(carboxyamino)nonanoate + ATP <=> Dethiobiotin + ADP + Orthophosphate (R12934, EC 6.3.3.3). Catalysed by dethiobiotin synthetase: bioD.
  7,8-Dihydroneopterin 3'-triphosphate => 7,8-Dihydroneopterin. 7,8-Dihydroneopterin 3'-triphosphate + 3 H2O <=> 7,8-Dihydroneopterin + 3 Orthophosphate (R04620, EC 3.1.3.1). Catalysed by alkaline phosphatase: SD837_15030.
  Chorismate => 4-Amino-4-deoxychorismate. Chorismate + L-Glutamine <=> 4-Amino-4-deoxychorismate + L-Glutamate (R01716, EC 2.6.1.85). Catalysed by para-aminobenzoate synthetase / 4-amino-4-deoxychorismate lyase: SD837_12265.
  4-Amino-4-deoxychorismate => 4-Aminobenzoate. 4-Amino-4-deoxychorismate <=> 4-Aminobenzoate + Pyruvate (R05553, EC 4.1.3.38). Catalysed by para-aminobenzoate synthetase / 4-amino-4-deoxychorismate lyase: SD837_12265.
  Phylloquinone => Phylloquinol. Phylloquinone + NADH + H+ <=> Phylloquinol + NAD+ (R03816, EC 1.6.5.2). Catalysed by NAD(P)H dehydrogenase (quinone): wrbA (SD837_08095).
  Heme => Heme O. Heme + H2O + trans,trans-Farnesyl diphosphate <=> Heme O + Diphosphate (R07411, EC 2.5.1.141). Catalysed by heme o synthase: SD837_04420.
  GTP => 7,8-Dihydroneopterin 3'-triphosphate. GTP + H2O <=> 7,8-Dihydroneopterin 3'-triphosphate + Formate (R00424, EC 3.5.4.16). Catalysed by GTP cyclohydrolase IB: SD837_08470.
  7,8-Dihydroneopterin 3'-triphosphate => 6-Pyruvoyltetrahydropterin. 7,8-Dihydroneopterin 3'-triphosphate <=> 6-Pyruvoyltetrahydropterin + Triphosphate (R04286, EC 4.2.3.12). Catalysed by 6-pyruvoyltetrahydropterin/6-carboxytetrahydropterin synthase: queD (SD837_11780).
  4-Methyl-5-(2-phosphooxyethyl)thiazole + 4-Amino-5-hydroxymethyl-2-methylpyrimidine diphosphate => Thiamin monophosphate. 4-Amino-5-hydroxymethyl-2-methylpyrimidine diphosphate + 4-Methyl-5-(2-phosphooxyethyl)thiazole <=> Diphosphate + Thiamin monophosphate (R03223, EC 2.5.1.3). Catalysed by thiamine-phosphate pyrophosphorylase: thiE.
  Menaquinone => Menaquinol. Menaquinone + H+ + NADH <=> Menaquinol + NAD+ (R02964, EC 1.6.5.2). Catalysed by NAD(P)H dehydrogenase (quinone): wrbA.
  NAD+ => NADP+. ATP + NAD+ <=> ADP + NADP+ (R00104, EC 2.7.1.23). Catalysed by NAD+ kinase: SD837_09655.
  Dihydrofolate <=> Folate. Dihydrofolate + NAD+ <=> Folate + NADH + H+ (R02235, EC 1.5.1.3). Catalysed by dihydrofolate reductase: SD837_06735.
  Folate => Tetrahydrofolate. Tetrahydrofolate + 2 NAD+ <=> Folate + 2 NADH + 2 H+ (R00937, EC 1.5.1.3). Catalysed by dihydrofolate reductase: SD837_06735.
  Tetrahydrofolate <=> THF-L-glutamate. ATP + Tetrahydrofolate + L-Glutamate <=> ADP + Orthophosphate + THF-L-glutamate (R00942, EC 6.3.2.17). Catalysed by dihydrofolate synthase / folylpolyglutamate synthase: SD837_13475.
  Folate => Tetrahydrofolate. Tetrahydrofolate + 2 NADP+ <=> Folate + 2 NADPH + 2 H+ (R00940, EC 1.5.1.3). Catalysed by dihydrofolate reductase: SD837_06735.
  Dihydrofolate <=> Folate. Dihydrofolate + NADP+ <=> Folate + NADPH + H+ (R02236, EC 1.5.1.3). Catalysed by dihydrofolate reductase: SD837_06735.
  UDP-glucuronate <=> UDP-D-galacturonate (R01385, EC 5.1.3.6). Catalysed by UDP-glucuronate 4-epimerase: SD837_10630.
  L-Methionine => S-Adenosyl-L-methionine. Orthophosphate + Diphosphate + S-Adenosyl-L-methionine <=> ATP + L-Methionine + H2O (R00177, EC 2.5.1.6). Catalysed by S-adenosylmethionine synthetase: metK (SD837_15195).
  Cob(I)alamin => Cobamide coenzyme. ATP + Cob(I)alamin <=> Triphosphate + Cobamide coenzyme (R01492, EC 2.5.1.17). Catalysed by cob(I)alamin adenosyltransferase: cobO.
  L-Cysteine => [Enzyme]-S-sulfanylcysteine. [Enzyme]-cysteine + L-Cysteine <=> [Enzyme]-S-sulfanylcysteine + L-Alanine (R07460, EC 2.8.1.7). Catalysed by cysteine desulfurase: nifS (SD837_10845).
  7,8-Dihydrobiopterin => Tetrahydrobiopterin. Tetrahydrobiopterin + NADP+ <=> 7,8-Dihydrobiopterin + NADPH + H+ (R11765, EC 1.5.1.3). Catalysed by dihydrofolate reductase: SD837_06735.
  THF-polyglutamate <=> THF-polyglutamate. ATP + THF-polyglutamate(n) + L-Glutamate <=> ADP + Orthophosphate + THF-polyglutamate(n+1) (R04241, EC 6.3.2.17). Catalysed by dihydrofolate synthase / folylpolyglutamate synthase: SD837_13475.

[Other genes on the map]
  folK (SD837_02865): (GenBank) 2-amino-4-hydroxy-6-hydroxymethyldihydropteridine diphosphokinase [K00950; EC 2.7.6.3]

[Modules complete in this genome]
  C1-unit interconversion, prokaryotes (M00140)
  NAD biosynthesis, aspartate => quinolinate => NAD (M00115)
  Pantothenate biosynthesis, valine/L-aspartate => pantothenate (M00119)
  Coenzyme A biosynthesis, pantothenate => CoA (M00120)
  Cobalamin biosynthesis, cobyrinate a,c-diamide => cobalamin (M00122)
  Biotin biosynthesis, pimeloyl-ACP/CoA => biotin (M00123)
  Pimeloyl-ACP biosynthesis, BioC-BioH pathway, malonyl-ACP => pimeloyl-ACP (M00572)
  Menaquinone biosynthesis, futalosine pathway (M00930)
